Pathway: Glycine, serine and threonine metabolism - Brevundimonas sp. M20
KEGG pathway breu00260
Organism: Brevundimonas sp. M20 (Prokaryotes > Bacteria > Alphaproteobacteria > Brevundimonas)
Genes are placed on KEGG's reference pathway by orthology. The organism may not use every step.
Only part of this genome's gene assignments is listed here.
Class: Metabolism > Amino acid metabolism

Serine is derived from 3-phospho-D-glycerate, an intermediate of glycolysis, and glycine is derived from serine. Threonine is an essential amino acid, which animals cannot synthesize. In bacteria and plants, threonine is derived from aspartate.

Glycine cleavage system (module M00621, partly present):
Step 1: Glycine + Lipoylprotein => [Protein]-S8-aminomethyldihydrolipoyllysine + CO2. Reaction R03425.
Step 2: [Protein]-S8-aminomethyldihydrolipoyllysine + Tetrahydrofolate <=> Dihydrolipoylprotein + 5,10-Methylenetetrahydrofolate + Ammonia (R04125, EC 2.1.2.10). Catalysed by glycine cleavage system T protein (aminomethyltransferase): gcvT (FKQ52_12545).
Step 3: Dihydrolipoylprotein => Lipoylprotein. Dihydrolipoylprotein + NAD+ <=> Lipoylprotein + NADH + H+ (R03815, EC 1.8.1.4). Catalysed by dihydrolipoyl dehydrogenase: lpdA (FKQ52_02425), lpdA (FKQ52_07510), lpdA (FKQ52_15775).
Step 4: From the substrate of step 2: Glycine + Tetrahydrofolate => Ammonia + 5,10-Methylenetetrahydrofolate. Glycine + Tetrahydrofolate + NAD+ <=> 5,10-Methylenetetrahydrofolate + Ammonia + CO2 + NADH + H+ (R01221, EC 1.4.1.27). Catalysed by dihydrolipoyl dehydrogenase: lpdA; glycine cleavage system T protein (aminomethyltransferase): gcvT; glycine cleavage system H protein: gcvH (FKQ52_12550).

Further reactions:
L-Aspartate 4-semialdehyde <=> L-Homoserine. L-Homoserine + NAD+ <=> L-Aspartate 4-semialdehyde + NADH + H+ (R01773, EC 1.1.1.3). Catalysed by homoserine dehydrogenase: FKQ52_03140.
L-Aspartate 4-semialdehyde <=> L-Homoserine. L-Homoserine + NADP+ <=> L-Aspartate 4-semialdehyde + NADPH + H+ (R01775, EC 1.1.1.3). Catalysed by homoserine dehydrogenase: FKQ52_03140.
3-Phosphonooxypyruvate <=> O-Phospho-L-serine. O-Phospho-L-serine + 2-Oxoglutarate <=> 3-Phosphonooxypyruvate + L-Glutamate (R04173, EC 2.6.1.52). Catalysed by phosphoserine aminotransferase: FKQ52_04020.
L-Cystathionine <=> L-Cysteine. L-Cystathionine + H2O <=> L-Cysteine + Ammonia + 2-Oxobutanoate (R01001, EC 4.4.1.1). Catalysed by cystathionine gamma-lyase: FKQ52_06030.
Glycine => 5-Aminolevulinate. Succinyl-CoA + Glycine <=> 5-Aminolevulinate + CoA + CO2 (R00830, EC 2.3.1.37). Catalysed by 5-aminolevulinate synthase: hemA (FKQ52_08990).
2-Phospho-D-glycerate <=> 3-Phospho-D-glycerate (R01518, EC 5.4.2.11). Catalysed by 2,3-bisphosphoglycerate-dependent phosphoglycerate mutase: gpmA (FKQ52_01895).
